Phenylobacterium-zucineum (paromita98/RECONSTRUCTION-OF-GENOME-SCALE-METABOLIC-MODEL): retinoate biosynthesis I
Organism: Phenylobacterium zucineum
3 reactions and 4 genes.

- NAD + Retinol <=> H+ + NADH + Retinal in the cytosol. Retinol:NAD+ oxidoreductase (EC 1.1.1.1), no gene assigned.
- H2O + NAD + Retinal <=> 2 H+ + NADH + Tretin M in the cytosol. retinal:NAD+ oxidoreductase (EC 1.2.1.36), encoded by NC_011144_1_1842049_1843407 or NC_011144_1_2233759_2232326 or NC_011144_1_2827518_2826109 or NC_011144_1_3263137_3261725.
- H2O + NAD + 9-cis-Retinal <=> 2 H+ + NADH + 9-cis-Retinoic acid in the cytosol. retinal:NAD+ oxidoreductase (EC 1.2.1.36), encoded by NC_011144_1_1842049_1843407 or NC_011144_1_2233759_2232326 or NC_011144_1_2827518_2826109 or NC_011144_1_3263137_3261725.